One subsystem of Path2Models BMID000000140684, a genome-scale metabolic model of Acinetobacter baumannii (strain AB307-0294): 15 reactions and 22 genes.
The model assigns no subsystems; reactions are grouped by the KEGG pathway of their KEGG reaction, so a group may be only a fragment of its pathway. Arrows are two-way because the pipeline did not curate directions.

reaction | equation | compartment | EC | gene rule | PMID
L-Glutamate:ammonia ligase (ADP-forming) | H(+) + L-glutamine zwitterion + ADP + phosphate ⇌ NH4(+) + ATP + L-glutamate | intracellular | 6.3.1.2 | ABBFA_001090 or ABBFA_002021 or ABBFA_002649 or MetaCyc_GKC3_1095_MONOMER | -
L-Glutamate:NADP+ oxidoreductase (transaminating) | H(+) + 2-oxoglutarate + L-glutamine zwitterion + NADPH ⇌ NADP(+) + 2 L-glutamate | intracellular | 1.4.1.13 | ABBFA_000327 or ABBFA_000328 or ABBFA_000376 or ABBFA_000938 or ABBFA_002583 or MetaCyc_GKC3_329_MONOMER or MetaCyc_GKC3_330_MONOMER | -
L-glutamate:NAD+ oxidoreductase (transaminating) | H(+) + NADH(2-) + 2-oxoglutarate + L-glutamine zwitterion ⇌ NAD(+) + 2 L-glutamate | intracellular | 1.4.1.14 | ABBFA_000327 or ABBFA_000328 or ABBFA_000376 or ABBFA_000938 or ABBFA_002583 | -
L-glutamate:NAD+ oxidoreductase (deaminating) | H2O + NAD(+) + L-glutamate ⇌ H(+) + NADH(2-) + NH4(+) + 2-oxoglutarate | intracellular | 1.4.1.2, 1.4.1.3, 1.4.1.4 | ABBFA_000376 or ABBFA_002583 or ABBFA_000327 or ABBFA_000328 or ABBFA_000938 | -
L-Glutamate:NADP+ oxidoreductase (deaminating) | H2O + NADP(+) + L-glutamate ⇌ H(+) + NH4(+) + 2-oxoglutarate + NADPH | intracellular | 1.4.1.13, 1.4.1.2, 1.4.1.3, 1.4.1.4 | ABBFA_000376 or ABBFA_002583 or ABBFA_000327 or ABBFA_000328 or ABBFA_000938 or MetaCyc_GKC3_378_MONOMER or MetaCyc_GKC3_329_MONOMER or MetaCyc_GKC3_330_MONOMER or MetaCyc_GKC3_2588_MONOMER | -
NIRBD-RXN.c | 5 H(+) + 3 NADH(2-) + nitrite ⇌ NH4(+) + 2 H2O + 3 NAD(+) | intracellular | 1.6.6.-, 1.7.1.4 | ABBFA_001441 | -
nitrite:NAD+ oxidoreductase | H(+) + NADH(2-) + nitrate ⇌ nitrite + H2O + NAD(+) | intracellular | 1.17.3.2, 1.7.1.1, 1.7.1.2 | ABBFA_001443 | -
nitrite:acceptor oxidoreductase | nitrite + H2O + an oxidized electron acceptor ⇌ nitrate + AH2 | intracellular | 1.7.99.4 | ABBFA_001443 or MetaCyc_GKC3_1448_MONOMER | -
nitrite:ferredoxin oxidoreductase | nitrite + 2 oxidized ferredoxin + H2O ⇌ 2 reduced ferredoxin + nitrate | intracellular | 1.7.7.2 | ABBFA_001443 | -
Ammonia:ferredoxin oxidoreductase | 7 H(+) + nitrite + 6 reduced ferredoxin ⇌ NH4(+) + 6 oxidized ferredoxin + 2 H2O | intracellular | 1.7.7.1 | ABBFA_001441 | -
Nitrite reductase (NAD(P)H) | 5 H(+) + nitrite + 3 NADPH ⇌ NH4(+) + 2 H2O + 3 NADP(+) | intracellular | 1.7.1.4 | ABBFA_001441 or MetaCyc_GKC3_1446_MONOMER or MetaCyc_GKC3_1447_MONOMER | -
nitrite:NADP+ oxidoreductase | H(+) + nitrate + NADPH ⇌ nitrite + H2O + NADP(+) | intracellular | 1.7.1.1, 1.7.1.2, 1.7.1.3 | ABBFA_001443 | -
ethylnitronate:oxygen 2-oxidoreductase (nitrite-forming) | H(+) + nitrite + H2O + flavin mononucleotide + acetaldehyde ⇌ FMNH2 + nitroethane + dioxygen | intracellular | 1.13.12.16 | ABBFA_000953 or ABBFA_002140 | -
ammonia:ferricytochrome-c oxidoreductase | 6 H(+) + nitrite + 6 ferrocytochrome c ⇌ NH4(+) + 2 H2O + 6 ferricytochrome c | intracellular | 1.7.2.2 | ABBFA_001441 | -
carbonate hydro-lyase (carbon-dioxide-forming) | H(+) + bicarbonate ⇌ CO(2) + H2O | intracellular | 1.6.5.4, 4.2.1.1 | ABBFA_000288 or ABBFA_002626 | -

Genes: ABBFA_000327, ABBFA_000328, ABBFA_000376, ABBFA_000938, ABBFA_002583, MetaCyc_GKC3_329_MONOMER, MetaCyc_GKC3_330_MONOMER, MetaCyc_GKC3_378_MONOMER, MetaCyc_GKC3_2588_MONOMER, ABBFA_001090, ABBFA_002021, ABBFA_002649, MetaCyc_GKC3_1095_MONOMER, ABBFA_001443, MetaCyc_GKC3_1448_MONOMER, ABBFA_000953, ABBFA_002140, ABBFA_001441, MetaCyc_GKC3_1446_MONOMER, MetaCyc_GKC3_1447_MONOMER, ABBFA_000288, ABBFA_002626

Subsystem: Nitrogen metabolism